One subsystem of SRR9274879.asm1 (Gibbons-Lab/2021_microbiome_course_data), a genome-scale metabolic model of an organism or community that the file does not name: 68 reactions and 2 genes.
The model file names no subsystems; reactions are grouped by the subsystem or pathway that their identifiers have in BiGG, VMH, KEGG or MetaCyc, so a group may be only a fragment of its pathway.

1. 3R  3 Hydroxyacyl CoANADP oxidoreductase, EC 1.1.1.36
   3-Oxodecanoyl-CoA + H+ + NADPH <-> (R)-Hydroxydecanoyl-CoA + NADP+  (cytosol)
   Genes: k141_27_55
   MetaNetX MNXR104020

2. R hydroxy acyl CoA thioesterase  C100
   (R)-Hydroxydecanoyl-CoA + H2O -> 3 hydroxydecanoic acid + CoA + H+  (cytosol)
   Genes: k141_79_14

3. R 3 Hydroxyacid Acyl CoA Synthetase  C100
   3 hydroxydecanoic acid + ATP + CoA -> (R)-Hydroxydecanoyl-CoA + AMP + Diphosphate  (cytosol)

4. R  Hydroxyacyl CoANADP oxidoreductase
   3-Oxododecanoyl-CoA + H+ + NADPH <-> (R)-3-Hydroxydodecanoyl-CoA + NADP+  (cytosol)
   Genes: k141_27_55
   Rhea 45848, 45849; MetaNetX MNXR104021

5. R hydroxy acyl CoA thioesterase  C120
   (R)-3-Hydroxydodecanoyl-CoA + H2O -> 3 Hydroxydodecanoic acid + CoA + H+  (cytosol)
   Genes: k141_79_14

6. R 3 Hydroxyacid Acyl CoA Synthetase  C120
   3 Hydroxydodecanoic acid + ATP + CoA -> (R)-3-Hydroxydodecanoyl-CoA + AMP + Diphosphate  (cytosol)

7. R  Hydroxyacyl CoANADP oxidoreductase
   3 oxo 5Z dodedecenyl CoA + H+ + NADPH <-> (R)-Hydroxydodecanoyl-5-en-CoA + NADP+  (cytosol)
   Genes: k141_27_55

8. R hydroxy acyl CoA thioesterase  C121
   (R)-Hydroxydodecanoyl-5-en-CoA + H2O -> 3 Hydroxydodecanoic 5 en acid + CoA + H+  (cytosol)
   Genes: k141_79_14

9. R 3 Hydroxyacid Acyl CoA Synthetase  C121
   3 Hydroxydodecanoic 5 en acid + ATP + CoA -> (R)-Hydroxydodecanoyl-5-en-CoA + AMP + Diphosphate  (cytosol)

10. R  Hydroxyacyl CoANADP oxidoreductase
   3 oxo 6Z dodedecenyl CoA + H+ + NADPH <-> 3 hydroxy 6Z dodedecenyl CoA + NADP+  (cytosol)
   Genes: k141_27_55

11. R hydroxy acyl CoA thioesterase  C121d6
   3 hydroxy 6Z dodedecenyl CoA + H2O -> 3 Hydroxydodecanoic 6 en acid + CoA + H+  (cytosol)
   Genes: k141_79_14

12. R 3 Hydroxyacid Acyl CoA Synthetase  C121d6
   3 Hydroxydodecanoic 6 en acid + ATP + CoA -> 3 hydroxy 6Z dodedecenyl CoA + AMP + Diphosphate  (cytosol)

13. 3R  3 Hydroxyacyl CoANADP oxidoreductase, EC 1.1.1.36
   3-Oxotetradecanoyl-CoA + H+ + NADPH <-> (R)-3-hydroxytetradecanoyl-coa + NADP+  (cytosol)
   Genes: k141_27_55
   MetaNetX MNXR104022

14. R hydroxy acyl CoA thioesterase  C140
   (R)-3-hydroxytetradecanoyl-coa + H2O -> 3 Hydroxytetradecanoic acid + CoA + H+  (cytosol)
   Genes: k141_79_14

15. R 3 Hydroxyacid Acyl CoA Synthetase  C140
   3 Hydroxytetradecanoic acid + ATP + CoA -> (R)-3-hydroxytetradecanoyl-coa + AMP + Diphosphate  (cytosol)

16. R  Hydroxyacyl CoANADP oxidoreductase
   3 oxo 5Z tetradecenyl CoA + H+ + NADPH <-> 3 hydroxy 5Z tetradecenyl CoA + NADP+  (cytosol)
   Genes: k141_27_55

17. R hydroxy acyl CoA thioesterase  C141
   3 hydroxy 5Z tetradecenyl CoA + H2O -> 3 hydroxy 5Z tetradecenic acid + CoA + H+  (cytosol)
   Genes: k141_79_14

18. R 3 Hydroxyacid Acyl CoA Synthetase  C141
   3 hydroxy 5Z tetradecenic acid + ATP + CoA -> 3 hydroxy 5Z tetradecenyl CoA + AMP + Diphosphate  (cytosol)

19. R  Hydroxyacyl CoANADP oxidoreductase
   3 oxo 7Z tetradecenyl CoA + H+ + NADPH <-> (R)-3-hydroxy-cis-myristol-7-eoyl-CoA + NADP+  (cytosol)
   Genes: k141_27_55

20. R hydroxy acyl CoA thioesterase  C141
   (R)-3-hydroxy-cis-myristol-7-eoyl-CoA + H2O -> 3 hydroxy cis myristol 7 en + CoA + H+  (cytosol)
   Genes: k141_79_14

21. R 3 Hydroxyacid Acyl CoA Synthetase  C141
   3 hydroxy cis myristol 7 en + ATP + CoA -> (R)-3-hydroxy-cis-myristol-7-eoyl-CoA + AMP + Diphosphate  (cytosol)

22. R  Hydroxyacyl CoANADP oxidoreductase
   3 oxo 5Z 8Z tetradec dienyl CoA + H+ + NADPH <-> 3 hydroxy 5Z 8Z tetradecedienyl CoA + NADP+  (cytosol)
   Genes: k141_27_55

23. R hydroxy acyl CoA thioesterase  C142
   3 hydroxy 5Z 8Z tetradecedienyl CoA + H2O -> 3 hydroxy 5Z 8Z tetradecedienic acid + CoA + H+  (cytosol)
   Genes: k141_79_14

24. R 3 Hydroxyacid Acyl CoA Synthetase  C142
   3 hydroxy 5Z 8Z tetradecedienic acid + ATP + CoA -> 3 hydroxy 5Z 8Z tetradecedienyl CoA + AMP + Diphosphate  (cytosol)

25. 3R  3 Hydroxyacyl CoANADP oxidoreductase, EC 1.1.1.36
   3-Oxohexanoyl-CoA + H+ + NADPH <-> (R)-Hydroxyhexanoyl-CoA + NADP+  (cytosol)
   Genes: k141_27_55
   MetaNetX MNXR104023

26. R hydroxy acyl CoA thioesterase  C60
   (R)-Hydroxyhexanoyl-CoA + H2O -> 3 hydroxyhexanoic acid + CoA + H+  (cytosol)
   Genes: k141_79_14

27. R 3 Hydroxyacid Acyl CoA Synthetase  C60
   3 hydroxyhexanoic acid + ATP + CoA -> (R)-Hydroxyhexanoyl-CoA + AMP + Diphosphate  (cytosol)

28. 3R  3 Hydroxyacyl CoANADP oxidoreductase
   3 oxoheptanoyl CoA + H+ + NADPH <-> 3 Hydroxyheptanoyl CoA + NADP+  (cytosol)
   Genes: k141_27_55

29. R hydroxy acyl CoA thioesterase  C70
   3 Hydroxyheptanoyl CoA + H2O -> 3 hydroxyheptanoic acid + CoA + H+  (cytosol)
   Genes: k141_79_14

30. R 3 Hydroxyacid Acyl CoA Synthetase  C70
   3 hydroxyheptanoic acid + ATP + CoA -> 3 Hydroxyheptanoyl CoA + AMP + Diphosphate  (cytosol)

31. 3R  3 Hydroxyacyl CoANADP oxidoreductase, EC 1.1.1.36
   3-Oxooctanoyl-CoA + H+ + NADPH <-> (R)-Hydroxyoctanoyl-CoA + NADP+  (cytosol)
   Genes: k141_27_55
   MetaNetX MNXR104024

32. R hydroxy acyl CoA thioesterase  C80
   (R)-Hydroxyoctanoyl-CoA + H2O -> 3 hydroxyoctanoic acid + CoA + H+  (cytosol)
   Genes: k141_79_14

33. 3R  3 Hydroxyacyl CoANADP oxidoreductase
   3 Oxononanoyl CoA + H+ + NADPH <-> 3 Hydroxynonanoyl CoA + NADP+  (cytosol)
   Genes: k141_27_55

34. R hydroxy acyl CoA thioesterase  C90
   3 Hydroxynonanoyl CoA + H2O -> 3 hydroxynonanoic acid + CoA + H+  (cytosol)
   Genes: k141_79_14

35. R 3 Hydroxyacid Acyl CoA Synthetase  C90
   3 hydroxynonanoic acid + ATP + CoA -> 3 Hydroxynonanoyl CoA + AMP + Diphosphate  (cytosol)

36. R  Hydroxyacyl CoANADP oxidoreductase
   3 Oxophenyldecanoyl CoA + H+ + NADPH <-> 3 Hydroxyphenyldecanoyl CoA + NADP+  (cytosol)
   Genes: k141_27_55

37. R hydroxy phenyl acyl CoA thioesterase  Phenyl C100
   3 Hydroxyphenyldecanoyl CoA + H2O -> 3 Hydroxy 10 phenyldecanoic acid + CoA + H+  (cytosol)
   Genes: k141_79_14

38. R 3 Hydroxyacid Acyl CoA Synthetase  Phenyl C100
   3 Hydroxy 10 phenyldecanoic acid + ATP + CoA -> 3 Hydroxyphenyldecanoyl CoA + AMP + Diphosphate  (cytosol)

39. R  Hydroxyacyl CoANADP oxidoreductase
   3 Oxophenylbutanoyl CoA + H+ + NADPH <-> 3 Hydroxyphenylbutanoyl CoA + NADP+  (cytosol)
   Genes: k141_27_55

40. R hydroxy phenyl acyl CoA thioesterase  Phenyl C40
   3 Hydroxyphenylbutanoyl CoA + H2O -> 3 Hydroxyphenylbutanoic acid + CoA + H+  (cytosol)
   Genes: k141_79_14

41. R 3 Hydroxyacid Acyl CoA Synthetase  Phenyl C40
   3 Hydroxyphenylbutanoic acid + ATP + CoA -> 3 Hydroxyphenylbutanoyl CoA + AMP + Diphosphate  (cytosol)

42. R  Hydroxyacyl CoANADP oxidoreductase
   3 Oxophenylpentanoyl CoA + H+ + NADPH <-> 3 Hydroxyphenylpentanoyl CoA + NADP+  (cytosol)
   Genes: k141_27_55

43. R hydroxy phenyl acyl CoA thioesterase  Phenyl C50
   3 Hydroxyphenylpentanoyl CoA + H2O -> 3 Hydroxy 5 phenylpentanoic acic + CoA + H+  (cytosol)
   Genes: k141_79_14

44. R 3 Hydroxyacid Acyl CoA Synthetase  Phenyl C50
   3 Hydroxy 5 phenylpentanoic acic + ATP + CoA -> 3 Hydroxyphenylpentanoyl CoA + AMP + Diphosphate  (cytosol)

45. R  Hydroxyacyl CoANADP oxidoreductase
   3 Oxophenylhexanoyl CoA + H+ + NADPH <-> 3 Hydroxyphenylhexanoyl CoA + NADP+  (cytosol)
   Genes: k141_27_55

46. R hydroxy phenyl acyl CoA thioesterase  Phenyl C60
   3 Hydroxyphenylhexanoyl CoA + H2O -> 3 Hydroxy 6 phenylhexanoic acid + CoA + H+  (cytosol)
   Genes: k141_79_14

47. R 3 Hydroxyacid Acyl CoA Synthetase  Phenyl C60
   3 Hydroxy 6 phenylhexanoic acid + ATP + CoA -> 3 Hydroxyphenylhexanoyl CoA + AMP + Diphosphate  (cytosol)

48. R  Hydroxyacyl CoANADP oxidoreductase
   3 Oxophenylheptanoyl CoA + H+ + NADPH <-> 3 Hydroxyphenylheptanoyl CoA + NADP+  (cytosol)
   Genes: k141_27_55

49. R hydroxy phenyl acyl CoA thioesterase  Phenyl C70
   3 Hydroxyphenylheptanoyl CoA + H2O -> 3 Hydroxy 7 phenylheptanoic acid + CoA + H+  (cytosol)
   Genes: k141_79_14

50. R 3 Hydroxyacid Acyl CoA Synthetase  Phenyl C70
   3 Hydroxy 7 phenylheptanoic acid + ATP + CoA -> 3 Hydroxyphenylheptanoyl CoA + AMP + Diphosphate  (cytosol)

51. R  Hydroxyacyl CoANADP oxidoreductase
   3 Oxophenyloctanoyl CoA + H+ + NADPH <-> 3 Hydroxyphenyloctanoyl CoA + NADP+  (cytosol)
   Genes: k141_27_55

52. R hydroxy phenyl acyl CoA thioesterase  Phenyl C80
   3 Hydroxyphenyloctanoyl CoA + H2O -> 3 Hydroxy 8 phenyloctanoic acid + CoA + H+  (cytosol)
   Genes: k141_79_14

53. R 3 Hydroxyacid Acyl CoA Synthetase  Phenyl C80
   3 Hydroxy 8 phenyloctanoic acid + ATP + CoA -> 3 Hydroxyphenyloctanoyl CoA + AMP + Diphosphate  (cytosol)

54. R  Hydroxyacyl CoANADP oxidoreductase
   3 Oxophenylnonanoyl CoA + H+ + NADPH <-> 3 Hydroxyphenylnonanoyl CoA + NADP+  (cytosol)
   Genes: k141_27_55

55. R hydroxy phenyl acyl CoA thioesterase  Phenyl C90
   3 Hydroxyphenylnonanoyl CoA + H2O -> 3 Hydroxy 9 phenylnonanoic acid + CoA + H+  (cytosol)
   Genes: k141_79_14

56. R 3 Hydroxyacid Acyl CoA Synthetase  Phenyl C90
   3 Hydroxy 9 phenylnonanoic acid + ATP + CoA -> 3 Hydroxyphenylnonanoyl CoA + AMP + Diphosphate  (cytosol)

57. R  Hydroxyacyl CoANADP oxidoreductase
   3 Oxo 6 acetylthiohexanoyl CoA + H+ + NADPH <-> 3 Hydroxy 6 acetylthiohexanoyl CoA + NADP+  (cytosol)
   Genes: k141_27_55

58. R hydroxy acetylthio acyl CoA thioesterase  Acetylthio C60
   3 Hydroxy 6 acetylthiohexanoyl CoA + H2O -> 3 Hydroxy 6acetylthiohexanoic acid + CoA + H+  (cytosol)
   Genes: k141_79_14

59. R 3 Hydroxyacid Acyl CoA Synthetase  Acetylthio C60
   3 Hydroxy 6acetylthiohexanoic acid + ATP + CoA -> 3 Hydroxy 6 acetylthiohexanoyl CoA + AMP + Diphosphate  (cytosol)

60. R 3 Hydroxyacid Acyl CoA Synthetase  C101
   3 Hydroxy 4Z decenic acid + ATP + CoA -> 3 Hydroxy 4Z decenoyl CoA + AMP + Diphosphate  (cytosol)

61. 3 hydroxyacyl Coa dehydratase   R  3 hydroxy  4Z  decenyl CoA
   3 Hydroxy 4Z decenoyl CoA <-> 2 trans 4 cis decadienoyl CoA + H2O  (cytosol)

62. R hydroxy phenyl acyl CoA thioesterase  C101
   3 Hydroxy 4Z decenoyl CoA + H2O -> 3 Hydroxy 4Z decenic acid + CoA + H+  (cytosol)
   Genes: k141_79_14

63. R 3 Hydroxyacid Acyl CoA Synthetase  C160
   3 Hydroxyhexadecanoic acid + ATP + CoA -> 3 Hydroxyhexadecanoyl CoA + AMP + Diphosphate  (cytosol)

64. R hydroxy acyl CoA thioesterase  C160
   3 Hydroxyhexadecanoyl CoA + H2O -> 3 Hydroxyhexadecanoic acid + CoA + H+  (cytosol)
   Genes: k141_79_14

65. R 3 Hydroxyacid Acyl CoA Synthetase  C50
   3 Hydroxypentanoic acid + ATP + CoA -> 3 Hydroxpypentoyl CoA + AMP + Diphosphate  (cytosol)

66. R hydroxy acyl CoA thioesterase  C50
   3 Hydroxpypentoyl CoA + H2O -> 3 Hydroxypentanoic acid + CoA + H+  (cytosol)
   Genes: k141_79_14

67. R 3 Hydroxyacid Acyl CoA Synthetase  Acetylthio C40
   3 Hydroxy 4 acetylthiobutanoic acid + ATP + CoA -> 3 Hydroxy 4 acetylthiobutanyl CoA + AMP + Diphosphate  (cytosol)

68. R hydroxy acetylthio acyl CoA thioesterase  Acetylthio C40
   3 Hydroxy 4 acetylthiobutanyl CoA + H2O -> 3 Hydroxy 4 acetylthiobutanoic acid + CoA + H+  (cytosol)
   Genes: k141_79_14

Genes: k141_79_14, k141_27_55

Subsystem: PHAs Metabolism